Clostridium nexile DSM 1787 (cgj-tang/MAMBO_MCMC_run): genome-scale metabolic model of [Clostridium] nexile DSM 1787
File Tyzzerella_0.xml in the GitHub repository cgj-tang/MAMBO_MCMC_run.

The model has 973 reactions, 890 metabolites and 673 genes. Metabolites by compartment: cytosol 784, extracellular 106.
The model file names no subsystems; reactions are grouped by the subsystem or pathway that their identifiers have in BiGG, VMH, KEGG or MetaCyc, so a group may be only a fragment of its pathway.

Subsystems (reactions, genes):
- Glycerophospholipid metabolism: 139, 17
- Exchange and demand reactions: 101, 0
- Fatty acid synthesis: 61, 6
- Transport, extracellular: 59, 44
- Nucleotide Salvage Pathway: 52, 30
- Transport: 49, 58
- Cofactor and Prosthetic Group Biosynthesis: 43, 43
- Cell Envelope Biosynthesis: 39, 23
- Alternate Carbon Metabolism: 38, 57
- Arginine and proline metabolism: 23, 35
- Glycolysis / Gluconeogenesis: 22, 26
- Purine and Pyrimidine Biosynthesis: 21, 32
- Valine, leucine, and isoleucine metabolism: 19, 15
- Cell wall biosynthesis: 18, 6
- Tyrosine, Tryptophan, and Phenylalanine Metabolism: 17, 21
- Peptide metabolism: 15, 5
- Histidine metabolism: 12, 13
- Pyrimidine synthesis: 12, 2
- Nucleotide interconversion: 11, 9
- Folate Metabolism: 11, 9
- Exchange/demand reaction: 11, 127
- Pentose phosphate pathway: 11, 14
- Pyruvate metabolism: 10, 19
- Threonine and Lysine Metabolism: 10, 14
- Alanine and Aspartate Metabolism: 9, 14
- Starch and sucrose metabolism: 8, 4
- Reactions with no subsystem: 7, 7
- Oxidative Phosphorylation: 6, 3
- Methionine and cysteine metabolism: 5, 11
- Methionine Metabolism: 5, 10
- Respiration: 5, 15
- Terpenoid backbone biosynthesis: 5, 4
- Citric Acid Cycle: 5, 5
- Lysine metabolism: 4, 1
- Purine catabolism: 4, 1
- Glycine, serine, alanine, and threonine metabolism: 4, 7
- NAD Metabolism: 4, 3
- Fatty acid activation: 4, 1
- Glutamate metabolism: 4, 8
- Peptidoglycan Metabolism: 4, 4
- Plant polysaccharide degradation: 4, 1
- Pentose and glucuronate interconversions: 3, 4
- Membrane Lipid Metabolism: 3, 3
- Nucleotide Metabolism: 3, 3
- Thiamine metabolism: 3, 3
- Cysteine Metabolism: 3, 6
- Nitrogen metabolism: 3, 1
- COA SYNTHESIS: 3, 4
- Galactose metabolism: 3, 3
- Glycine and Serine Metabolism: 3, 2
- Aminosugar metabolism: 3, 4
- Energy Production and Conversion: 2, 7
- Amino Acid Metabolism: 2, 5
- Aminosugars metabolism: 2, 5
- Phenylalanine, tyrosine and tryptophan biosynthesis: 2, 2
- Biotin metabolism: 2, 3
- Pyrimidine metabolism: 2, 4
- Fructose and mannose metabolism: 2, 2
- Purine synthesis: 2, 2
- Central Metabolism: 2, 3
- Methylglyoxal Metabolism: 2, 3
- Anaplerotic Reactions: 2, 2
- Gluconeogenesis: 2, 0
- Tryptophan metabolism: 2, 2
- Aminobenzoate degradation: 1, 1
- beta-Alanine metabolism: 1, 1
- Vitamin B6 metabolism: 1, 0
- Alternate Carbon and Nitrogen source, Amines and Polyamines Metabolism: 1, 1
- Porphyrin and chlorophyll metabolism: 1, 1
- Fatty Acid Degradation: 1, 1
- Cholesterol metabolism: 1, 1
- Glycogen and sucrose metabolism: 1, 1
- Peptidoglycan biosynthesis: 1, 1
- Glyoxylate and dicarboxylate metabolism: 1, 1
- Alternate Carbon and Nitrogen source, Dipeptide Metabolism: 1, 5
- Teichoic acid biosynthesis: 1, 1
- Amino acids and related molecules: 1, 1
- Phenylalanine metabolism: 1, 1
- Nucleotides and nucleic acids: 1, 1
- Nicotinate and nicotinamide metabolism: 1, 1
- Purine metabolism: 1, 0
- Ubiquinone and other terpenoid-quinone biosynthesis: 1, 1
- CoA Biosynthesis: 1, 1
- Raffinose Metabolism: 1, 3
- Selenoamino acid metabolism: 1, 1
- Lipopolysaccharide biosynthesis: 1, 1
- Cofactor and Prosthetic Group Metabolism: 1, 1
- Vitamin B12 metabolism: 1, 1
- Sulfur metabolism: 1, 2
- Pyrimidine catabolism: 1, 1

Biomass reaction biomass0: 0.020024 acyl carrier protein + 0.016391 Peptidoglycan polymer (n subunits) + 0.31096 L-alanine + 0.020024 S-Adenosyl-L-methionine + 0.22477 L-argininium(1+) + 0.17239 L-asparagine + 0.17239 L-aspartate(1-) + 40.0531 ATP + 0.020024 calcium(2+) + 0.020024 Chloride + 0.020024 Coenzyme A + 0.020024 Co2+ + 0.040362 CTP + 0.020024 Cu2+ + 0.066193 L-cysteine + 0.0098522 dATP + 0.0098522 dCTP + 0.0098522 dGTP + DNA replication + 0.0098522 dTTP + 0.020024 Flavin adenine dinucleotide oxidized + 0.020024 Fe2+ + 0.020024 Fe3+ + 0.30335 L-glutamine + 0.30335 L-glutamate(1-) + 0.47573 Glycine + 0.065512 GTP + 35.2379 Water + 0.095242 L-histidine + 0.3143 L-isoleucine + 0.020024 potassium + 0.40383 L-leucine + 0.37621 L-lysinium(1+) + 0.13191 L-methionine + 0.020024 magnesium + 0.020024 Mn2+ + 0.020024 Nicotinamide adenine dinucleotide + 0.020024 Nicotinamide adenine dinucleotide phosphate + 0.20477 L-phenylalanine + 0.18715 L-proline + Protein biosynthesis + 0.020024 Pyridoxal 5'-phosphate + 0.020024 Riboflavin + RNA transcription + 0.25191 L-serine + 0.020024 sulfate + 0.016391 minor teichoic acid (acetylgalactosamine glucose phosphate, n=30) + 0.21715 L-threonine + 0.063336 L-tryptophan + 0.12905 L-tyrosine + 0.016391 Undecaprenyl diphosphate + 0.043607 UTP + 0.35763 L-valine + 0.020024 Zinc => 0.016391 Peptidoglycan polymer (n-1 subunits) + 40 ADP + 0.020024 apoprotein + Produced biomass + 40 proton + 39.98 hydrogenphosphate + 0.16341 Diphosphate